Starch and sucrose metabolism in Homo sapiens
Subsystem of blankName (saracardoso/Metabolic_Models), a genome-scale metabolic model of Homo sapiens. It holds 38 reactions and 31 genes.

- H2O + 2 NAD+ + UDP-glucose => 3 H+ + 2 NADH + UDP-glucuronate in the cytosol. MAR04122 (EC 1.1.1.22), encoded by UGDH. PMID 9737970, 9850599.
- H2O + trehalose => 2 glucose in the extracellular. MAR04837 (EC 3.2.1.28), encoded by TREH or PGGHG. PMID 5125320, 8222277, 8773341, 9427547. Closed in the default model.
- UDP-glucose => H+ + UDP + glycogen in the cytosol. MAR09727 (EC 2.4.1.11), encoded by GYS1 or GYS2 or PPP1R3C or PPP1R3B. Closed in the default model.
- H2O + maltodecaose => fructose + maltononaose in the cytosol. MAR08568 (EC 3.2.1.1), encoded by LYZL1 or AMY1B or AMY1C or AMY1A or AMY2B or AMY2A.
- 2 H2O + maltononaose => 2 fructose + maltoheptaose in the cytosol. MAR08570 (EC 3.2.1.1), encoded by LYZL1 or AMY1B or AMY1C or AMY1A or AMY2B or AMY2A.
- H2O + maltoheptaose => fructose + maltohexaose in the cytosol. MAR08572 (EC 3.2.1.1), encoded by LYZL1 or AMY1B or AMY1C or AMY1A or AMY2B or AMY2A.
- H2O + maltohexaose => fructose + maltopentaose in the cytosol. MAR08574 (EC 3.2.1.1), encoded by LYZL1 or AMY1B or AMY1C or AMY1A or AMY2B or AMY2A.
- H2O + maltopentaose => fructose + maltotetraose in the cytosol. MAR08576 (EC 3.2.1.1), encoded by LYZL1 or AMY1B or AMY1C or AMY1A or AMY2B or AMY2A.
- H2O + maltotetraose => fructose + maltotriose in the cytosol. MAR08578 (EC 3.2.1.1), encoded by LYZL1 or AMY1B or AMY1C or AMY1A or AMY2B or AMY2A.
- H2O + maltotriose => glucose + maltose in the cytosol. MAR08591 (EC 3.2.1.20), encoded by GANC or MGAM.
- H2O + maltose => 2 fructose in the cytosol. MAR08582 (EC 3.2.1.1), encoded by LYZL1 or AMY1B or AMY1C or AMY1A or AMY2B or AMY2A.
- H2O + maltose => 2 glucose in the cytosol. MAR08587 (EC 3.2.1.20), encoded by GANC or MGAM.
- H2O + maltotriose => fructose + maltose in the cytosol. MAR08580 (EC 3.2.1.1), encoded by LYZL1 or AMY1B or AMY1C or AMY1A or AMY2B or AMY2A.
- H2O + maltodecaose => glucose + maltononaose in the extracellular. MAR08569 (EC 3.2.1.1), encoded by LYZL1 or AMY1B or AMY1C or AMY1A or AMY2B or AMY2A.
- 2 H2O + maltononaose => 2 glucose + maltoheptaose in the extracellular. MAR08571 (EC 3.2.1.1), encoded by LYZL1 or AMY1B or AMY1C or AMY1A or AMY2B or AMY2A.
- H2O + maltoheptaose => glucose + maltohexaose in the extracellular. MAR08573 (EC 3.2.1.1), encoded by LYZL1 or AMY1B or AMY1C or AMY1A or AMY2B or AMY2A.
- H2O + maltohexaose => glucose + maltopentaose in the extracellular. MAR08575 (EC 3.2.1.1), encoded by LYZL1 or AMY1B or AMY1C or AMY1A or AMY2B or AMY2A.
- H2O + maltopentaose => glucose + maltotetraose in the extracellular. MAR08577 (EC 3.2.1.1), encoded by LYZL1 or AMY1B or AMY1C or AMY1A or AMY2B or AMY2A.
- H2O + maltotetraose => glucose + maltotriose in the extracellular. MAR08579 (EC 3.2.1.1), encoded by LYZL1 or AMY1B or AMY1C or AMY1A or AMY2B or AMY2A.
- H2O + maltotriose => glucose + maltose in the extracellular. MAR08581 (EC 3.2.1.1), encoded by LYZL1 or AMY1B or AMY1C or AMY1A or AMY2B or AMY2A.
- H2O + maltose => 2 glucose in the extracellular. MAR03989 (EC 3.2.1.20), encoded by CAPN3 or GAA or GANC or MGAM. PMID 1885588, 2141837, 3128290, 6362728, 7358666. Closed in the default model.
- H2O + maltotriose => glucose + maltose in the lysosome. MAR08592 (EC 3.2.1.20), encoded by GAA.
- H2O + maltose => 2 glucose in the lysosome. MAR08589 (EC 3.2.1.20), encoded by GAA.
- 8 H2O + starch structure 1 => 8 glucose + starch structure 2 in the extracellular. MAR08583 (EC 3.2.1.3), encoded by MGAM. Closed in the default model.
- H2O + starch structure 2 => glucose + maltose in the extracellular. MAR08584 (EC 3.2.1.10), encoded by SI. Closed in the default model.
- 8 H2O + glycogenin G4G7 => 8 glucose + Glycogen, Structure 4 (Glycogenin-1,6-{2[1,4-Glc], [1,4-Glc]}) in the extracellular. Alpha-Amylase, Extracellular (Glygn2 -> Glygn4) (EC 3.2.1.1), encoded by (SLC7A9 and SLC3A1) or SLC3A2 or AMY1B or AMY1C or AMY1A or AMY2B or AMY2A.
- H2O + Glycogen, Structure 4 (Glycogenin-1,6-{2[1,4-Glc], [1,4-Glc]}) => glucose + Glycogen, Structure 5 (Glycogenin-2[1,4-Glc]) in the extracellular. Oligo-1, 6-Glucosidase (Glygn4 -> Glygn5), Extracellular (EC 3.2.1.10), encoded by SI. Closed in the default model.
- H2O + trehalose => 2 glucose in the cytosol. Alpha, Alpha-Trehalase (EC 3.2.1.28), encoded by TREH or PGGHG. Closed in the default model.
- H2O + UDP-glucose => 2 H+ + UMP + glucose-1-phosphate in the extracellular. UDPglucose Pyrophosphohydrolase (EC 3.6.1.45), encoded by ENPP3 or ENPP1. PMID 11579996, 11946484, 12429023, 12846830, 1315502, 2822037, 2848456, 3001038, 4403504, 7532398, 7860751, 8001561.
- glycogenin + 8 UDP-glucose => glycogenin G8 + 8 H+ + 8 UDP in the cytosol. MAR05395 (EC 2.4.1.186), encoded by GYG2 or GYG1. PMID 12133002, 4475632, 5810070.
- glycogenin G8 + 3 UDP-glucose => glycogenin G11 + 3 H+ + 3 UDP in the cytosol. MAR05396 (EC 2.4.1.11), encoded by GYG2 or GYS1 or GYS2 or GYG1. PMID 12133002, 4475632, 5810070.
- glycogenin G11 => glycogenin G4G7 in the cytosol. MAR05397 (EC 2.4.1.18), encoded by GBE1. PMID 12133002, 4475632, 5810070.
- glycogenin G4G7 + 3 Pi => 3 glucose-1-phosphate + glycogenin G4G4 in the cytosol. MAR05398 (EC 2.4.1.1), encoded by PYGM or PYGL or PYGB. PMID 12133002, 4475632, 5810070.
- 1,3-bisphospho-D-glycerate + glucose-1-phosphate => 3-phospho-D-glycerate + glucose-1,6-bisphosphate in the cytosol. MAR08585 (EC 2.7.1.106), encoded by PGM2L1.
- glycogenin G4G4 => glycogenin G7G1 in the cytosol. MAR05399 (EC 2.4.1.25), encoded by AGL. PMID 12133002, 4475632, 5810070. Closed in the default model.
- glycogenin G7G1 + H2O => glucose + glycogenin G7 in the cytosol. MAR05400 (EC 3.2.1.33), encoded by AGL. PMID 12133002, 4475632, 5810070. Closed in the default model.
- glycogenin G7 + 7 Pi => 7 glucose-1-phosphate + glycogenin in the cytosol. MAR05401 (EC 2.4.1.1), encoded by PYGM or PYGL or PYGB. PMID 12133002, 4475632, 5810070.
- glycogenin G4G4 + H2O => glucose + glycogenin G7 in the cytosol. Glycogen Debranching Enzyme (EC 3.2.1.33), encoded by AGL. PMID 1374391.

Genes: CAPN3, GAA, GANC, MGAM, UGDH, TREH, PGGHG, GYG2, GYG1, GYS1, GYS2, PPP1R3C, PPP1R3B, GBE1, PYGM, PYGL, PYGB, AGL, LYZL1, AMY1B, AMY1C, AMY1A, AMY2B, AMY2A, SI, PGM2L1, SLC7A9, SLC3A1, SLC3A2, ENPP3, ENPP1